AGORA2 Oligella urethralis DNF00040, a genome-scale metabolic model of Oligella urethralis DNF00040: subsystems with one or two reactions
Reactions are grouped by the subsystem they have in other AGORA2 strains.

Carbon fixation pathways in prokaryotes
- 3-hydroxypropanoyl-CoA(4-) ⇌ H2O + acryloyl-CoA(4-) in the cytoplasm. 3-Hydroxypropionyl-CoA hydro-lyase, encoded by HMPREF2130_RS01285 or HMPREF2130_RS07405 or HMPREF2130_RS00490 or HMPREF2130_RS04765.

Purine catabolism
- 5-amino-1-(5-phospho-D-ribosyl)imidazole-4-carboxylate + H+ → 5-amino-1-(5-phospho-D-ribosyl)imidazole + CO2 in the cytoplasm. 5aizc decarboxylase (EC 4.1.1.21), encoded by (HMPREF2130_RS04180 and HMPREF2130_RS04185) or HMPREF2130_RS04180 or HMPREF2130_RS04185.
- Diphosphate + Xanthosine 5-phosphate ⇌ 5-Phospho-alpha-D-ribose 1-diphosphate + Xanthine in the cytoplasm. Xanthine phosphoribosyltransferase, reversible (EC 2.4.2.22, 2.4.2.8), encoded by HMPREF2130_RS02215.

Pentose and glucuronate interconversions
- D-ribulose 5-phosphate(2-) ⇌ D-Arabinose 5-phosphate in the cytoplasm. arabinose-5-phosphate isomerase (EC 5.3.1.13), encoded by HMPREF2130_RS03020.

Nucleotide sugar metabolism
- dTTP + D-Glucose 1-phosphate + H+ → dTDP-glucose(2-) + Diphosphate in the cytoplasm. Glucose-1-Phosphate Thymidylyltransferase (EC 2.7.7.24), no gene assigned.
- dTDP-glucose(2-) → dTDP-4-dehydro-6-deoxy-alpha-D-glucose(2-) + H2O in the cytoplasm. DTDPglucose 4, 6-Dehydratase (EC 4.2.1.46), encoded by HMPREF2130_RS00335.

Galactose metabolism
- D-Glucose 1-phosphate + H+ + UTP ⇌ Diphosphate + UDPglucose in the cytoplasm. UTP-Glucose-1-Phosphate Uridylyltransferase (EC 2.7.7.9), encoded by HMPREF2130_RS00305.
- UDPglucose ⇌ UDP-D-galactose(2-) in the cytoplasm. UDPglucose 4-Epimerase (EC 5.1.3.2), encoded by HMPREF2130_RS03125 or HMPREF2130_RS08685.

tRNA Charging
- L-Glutamyl-tRNA(Glu) + H+ + NADPH → L-Glutamate 1-semialdehyde + NADP+ + tRNA (Glu) in the cytoplasm. glutamyl-tRNA reductase (EC 1.2.1.70), encoded by HMPREF2130_RS02955.
- ATP + L-glutamate + tRNA (Glu) → AMP + L-Glutamyl-tRNA(Glu) + Diphosphate in the cytoplasm. Glutamyl-tRNA synthetase (EC 6.1.1.17), encoded by HMPREF2130_RS03640.

Tetrahydrobiopterin metabolism
- GTP + H2O → 7,8-dihydroneopterin 3-triphosphate(4-) + Formate + H+ in the cytoplasm. GTP Cyclohydrolase I (EC 3.5.4.16), encoded by HMPREF2130_RS08920 or HMPREF2130_RS08980.

Miscellaneous
- CO2 + H2O ⇌ H+ + Bicarbonate in the cytoplasm. Carboxylic Acid Dissociation (EC 4.2.1.1), encoded by HMPREF2130_RS02145.

Biosynthesis of siderophore group nonribosomal peptides
- H2O + Isochorismate → 2,3-Dihydro-2,3-dihydroxybenzoate + Pyruvate in the cytoplasm. isochorismatase (EC 3.3.2.1), encoded by HMPREF2130_RS00345.

Starch and sucrose metabolism
- H2O + Maltose → 2 D-glucose in the cytoplasm. Alpha-Glucosidase (EC 3.2.1.20), encoded by HMPREF2130_RS01485.

Oxidative phosphorylation
- H2O + Diphosphate → H+ + 2 phosphate in the cytoplasm. Inorganic Diphosphatase (EC 3.6.1.1), encoded by HMPREF2130_RS00815.

Selenoamino acid metabolism
- ATP + H2O + Selenide → AMP + phosphate + Selenophosphate in the cytoplasm. Selenophosphate Synthase (EC 2.7.9.3), encoded by HMPREF2130_RS00710.

Drug metabolism
- 2 H+ [periplasm] + NADH [cytoplasm] + NADP+ [cytoplasm] → 2 H+ [cytoplasm] + NAD+ [cytoplasm] + NADPH [cytoplasm]. NAD(P) transhydrogenase, periplasmatic (EC 1.6.1.1), no gene assigned.